One subsystem of AGORA 1.03 Streptococcus constellatus subsp. constellatus SK53, a genome-scale metabolic model of Streptococcus constellatus subsp. constellatus SK53: 6 reactions and 8 genes.

- 3,4-Dihydroxymandelaldehyde + H+ + NADH <-> 3,4-Dihydroxyphenylethyleneglycol + NAD+ in the cytosol. 3, 4-Dihydroxyphenylethyleneglycol:NAD+ Oxidoreductase (EC 1.1.1.1), encoded by g.24158.CDS.1469 or g.24158.CDS.699.
- L-dopa + H+ -> CO2 + dopaminium(1+) in the cytosol. 3-Hydroxy-L-Tyrosine Carboxy-Lyase (EC 4.1.1.28), encoded by g.24158.CDS.920.
- NAD+ + Prephenate -> 3-(4-hydroxyphenyl)pyruvate + CO2 + NADH in the cytosol. prephenate dehydrogenase (EC 1.3.1.12), encoded by g.24158.CDS.639.
- 2-Oxoglutarate + L-tyrosine <-> 3-(4-hydroxyphenyl)pyruvate + L-glutamate(1-) in the cytosol. Tyrosine Transaminase (EC 2.6.1.1, 2.6.1.5, 2.6.1.57), encoded by (g.24158.CDS.951 or g.24158.CDS.230 or g.24158.CDS.1426) or g.24158.CDS.1343.
- NADP+ + Prephenate -> 3-(4-hydroxyphenyl)pyruvate + CO2 + NADPH in the cytosol. PrephenateNADP+ oxidoreductase(decarboxylating) (EC 1.3.1.13), encoded by g.24158.CDS.639.
- H+ + L-tyrosine -> CO2 + tyraminium in the cytosol. L-Tyrosine Carboxy-Lyase (EC 4.1.1.25, 4.1.1.28), encoded by g.24158.CDS.920.

Subsystem: Tyrosine metabolism